One subsystem of GCA_000165735.1 (dienerlab/2026_strain_course), a genome-scale metabolic model of an organism or community that the file does not name: 60 reactions and 4 genes.

- H+ + NADH + But-2-enoyl-[acyl-carrier protein] -> NAD + Butyryl-ACP in the cytosol. Butyryl-[acyl-carrier protein]:malonyl-CoA C-acyltransferase(decarboxylating, oxoacyl- and enoyl-reducing) (EC 2.3.1.85, 2.3.1.86), encoded by GL538208_1_295.
- H+ + Butyryl-ACP + Malonyl-acyl-carrierprotein- -> CO2 + 3-Oxohexanoyl-[acp] + ACP in the cytosol. butyryl-[acyl-carrier protein]:malonyl-[acyl-carrier-protein] C-acyltransferase (decarboxylating) (EC 2.3.1.179, 2.3.1.41), encoded by GL538181_1_27 or GL538181_1_30 or GL538181_1_32 or GL538208_1_295.
- NADP + D-3-Hydroxyhexanoyl-[acp] <-> H+ + NADPH + 3-Oxohexanoyl-[acp] in the cytosol. (3R)-3-Hydroxyhexanoyl-[acyl-carrier-protein]:NADP+ oxidoreductase (EC 1.1.1.100), encoded by GL538181_1_30 or GL538208_1_295.
- H+ + NADH + (2E)-Dodecenoyl-[acp] -> NAD + Dodecanoyl-ACP in the cytosol. Dodecanoyl-[acyl-carrier protein]:malonyl-CoA C-acyltransferase(decarboxylating, oxoacyl- and enoyl-reducing) (EC 2.3.1.85, 2.3.1.86), encoded by GL538208_1_295.
- H+ + Dodecanoyl-ACP + Malonyl-acyl-carrierprotein- -> CO2 + 3-oxotetradecanoyl-acp + ACP in the cytosol. dodecanoyl-[acyl-carrier-protein]:malonyl-[acyl-carrier-protein] C-acyltransferase (decarboxylating) (EC 2.3.1.179, 2.3.1.41), encoded by GL538181_1_27 or GL538181_1_30 or GL538181_1_32 or GL538208_1_295.
- NADP + HMA <-> H+ + NADPH + 3-oxotetradecanoyl-acp in the cytosol. (3R)-3-Hydroxytetradecanoyl-[acyl-carrier-protein]:NADP+ oxidoreductase (EC 1.1.1.100), encoded by GL538181_1_30 or GL538208_1_295.
- D-3-Hydroxyhexanoyl-[acp] <-> H2O + (2E)-Hexenoyl-[acp] in the cytosol. (3R)-3-Hydroxybutanoyl-[acyl-carrier-protein] hydro-lyase (EC 2.3.1.85, 2.3.1.86), encoded by GL538181_1_30 or GL538208_1_295.
- H+ + NADH + (2E)-Hexenoyl-[acp] -> NAD + Hexanoyl-ACP in the cytosol. Hexanoyl-[acyl-carrier protein]:malonyl-CoA C-acyltransferase(decarboxylating, oxoacyl- and enoyl-reducing) (EC 2.3.1.85, 2.3.1.86), encoded by GL538208_1_295.
- H+ + Hexanoyl-ACP + Malonyl-acyl-carrierprotein- -> CO2 + 3-oxooctanoyl-acp + ACP in the cytosol. hexanoyl-[acyl-carrier protein]:malonyl-[acyl-carrier-protein] C-acyltransferase (decarboxylating) (EC 2.3.1.179, 2.3.1.41), encoded by GL538181_1_27 or GL538181_1_30 or GL538181_1_32 or GL538208_1_295.
- NADP + (R)-3-Hydroxyoctanoyl-[acyl-carrier protein] <-> H+ + NADPH + 3-oxooctanoyl-acp in the cytosol. (3R)-3-Hydroxyoctanoyl-[acyl-carrier-protein]:NADP+ oxidoreductase (EC 1.1.1.100), encoded by GL538181_1_30 or GL538208_1_295.
- R-3-hydroxypalmitoyl-acyl-carrierprotein- <-> H2O + (2E)-Hexadecenoyl-[acp] in the cytosol. (3R)-3-Hydroxypalmitoyl-[acyl-carrier-protein] hydro-lyase (EC 2.3.1.85, 2.3.1.86), encoded by GL538181_1_30 or GL538208_1_295.
- H+ + NADH + (2E)-Hexadecenoyl-[acp] -> NAD + hexadecanoyl-acp in the cytosol. Hexadecanoyl-[acyl-carrier protein]:malonyl-CoA C-acyltransferase(decarboxylating, oxoacyl- and enoyl-reducing) (EC 2.3.1.85, 2.3.1.86), encoded by GL538208_1_295.
- (R)-3-Hydroxyoctanoyl-[acyl-carrier protein] -> H2O + (2E)-Octenoyl-[acp] in the cytosol. (3R)-3-Hydroxybutanoyl-[acyl-carrier-protein] hydro-lyase (EC 2.3.1.85, 2.3.1.86), encoded by GL538181_1_30 or GL538208_1_295.
- H+ + NADH + (2E)-Octenoyl-[acp] -> NAD + Octanoyl-ACP in the cytosol. Octanoyl-[acyl-carrier protein]:malonyl-CoA C-acyltransferase(decarboxylating, oxoacyl- and enoyl-reducing) (EC 2.3.1.85, 2.3.1.86), encoded by GL538208_1_295.
- H+ + Octanoyl-ACP + Malonyl-acyl-carrierprotein- -> CO2 + 3-oxodecanoyl-acp + ACP in the cytosol. Octanoyl-[acyl-carrier protein]:malonyl-[acyl-carrier-protein] C-acyltransferase (decarboxylating) (EC 2.3.1.179, 2.3.1.41), encoded by GL538181_1_27 or GL538181_1_30 or GL538181_1_32 or GL538208_1_295.
- H+ + NADPH + 3-oxodecanoyl-acp -> NADP + (R)-3-Hydroxydecanoyl-[acyl-carrier protein] in the cytosol. (3R)-3-Hydroxydecanoyl-[acyl-carrier-protein]:NADP+ oxidoreductase (EC 1.1.1.100), encoded by GL538181_1_30 or GL538208_1_295.
- (R)-3-Hydroxydecanoyl-[acyl-carrier protein] <-> H2O + (2E)-Decenoyl-[acp] in the cytosol. (3R)-3-Hydroxybutanoyl-[acyl-carrier-protein] hydro-lyase (EC 2.3.1.85, 2.3.1.86), encoded by GL538181_1_30 or GL538208_1_295.
- H+ + NADH + (2E)-Decenoyl-[acp] -> NAD + Decanoyl-ACP in the cytosol. Decanoyl-[acyl-carrier protein]:malonyl-CoA C-acyltransferase(decarboxylating, oxoacyl- and enoyl-reducing) (EC 2.3.1.85, 2.3.1.86), encoded by GL538208_1_295.
- H+ + Decanoyl-ACP + Malonyl-acyl-carrierprotein- -> CO2 + 3-oxododecanoyl-acp + ACP in the cytosol. Decanoyl-[acyl-carrier protein]:malonyl-[acyl-carrier-protein] C-acyltransferase (decarboxylating) (EC 2.3.1.179, 2.3.1.41), encoded by GL538181_1_27 or GL538181_1_30 or GL538181_1_32 or GL538208_1_295.
- NADP + D-3-Hydroxydodecanoyl-[acp] <-> H+ + NADPH + 3-oxododecanoyl-acp in the cytosol. (3R)-3-Hydroxydodecanoyl-[acyl-carrier-protein]:NADP+ oxidoreductase (EC 1.1.1.100), encoded by GL538181_1_30 or GL538208_1_295.
- HMA <-> H2O + (2E)-Tetradecenoyl-[acp] in the cytosol. (3R)-3-Hydroxypalmitoyl-[acyl-carrier-protein] hydro-lyase (EC 2.3.1.85, 2.3.1.86), encoded by GL538181_1_30 or GL538208_1_295.
- H+ + NADH + (2E)-Tetradecenoyl-[acp] -> NAD + Myristoyl-ACP in the cytosol. Tetradecanoyl-[acyl-carrier protein]:malonyl-CoA C-acyltransferase(decarboxylating, oxoacyl- and enoyl-reducing) (EC 2.3.1.85, 2.3.1.86), encoded by GL538208_1_295.
- H+ + Myristoyl-ACP + Malonyl-acyl-carrierprotein- -> CO2 + 3-oxohexadecanoyl-acp + ACP in the cytosol. Tetradecanoyl-[acyl-carrier protein]:malonyl-[acyl-carrier-protein] C-acyltransferase (decarboxylating) (EC 2.3.1.179, 2.3.1.41), encoded by GL538181_1_27 or GL538181_1_30 or GL538181_1_32 or GL538208_1_295.
- NADP + R-3-hydroxypalmitoyl-acyl-carrierprotein- <-> H+ + NADPH + 3-oxohexadecanoyl-acp in the cytosol. (3R)-3-Hydroxypalmitoyl-[acyl-carrier-protein]:NADP+ oxidoreductase (EC 1.1.1.100), encoded by GL538181_1_30 or GL538208_1_295.
- NADP + (R)-3-Hydroxybutanoyl-[acyl-carrier protein] <-> H+ + NADPH + Acetoacetyl-ACP in the cytosol. (3R)-3-Hydroxybutanoyl-[acyl-carrier protein]:NADP+ oxidoreductase (EC 1.1.1.100), encoded by GL538181_1_30 or GL538208_1_295.
- H+ + Malonyl-acyl-carrierprotein- + Acetyl-ACP -> CO2 + Acetoacetyl-ACP + ACP in the cytosol. Acyl-[acyl-carrier-protein]:malonyl-[acyl-carrier-protein] C-acyltransferase (decarboxylating) (EC 2.3.1.179, 2.3.1.41), encoded by GL538181_1_27 or GL538181_1_30 or GL538181_1_32 or GL538208_1_295.
- H+ + NADPH + 4-methyl-3-oxo-hexanoyl-ACP <-> NADP + 4-methyl-3-hydroxy-hexanoyl-ACP in the cytosol. 4-methyl-3-oxo-hexanoyl-ACP:NADP+ oxidoreductase (EC 1.1.1.100), encoded by GL538181_1_30.
- H+ + NADPH + 6-methyl-3-oxo-octanoyl-ACP <-> NADP + 6-methyl-3-hydroxy-octanoyl-ACP in the cytosol. 6-methyl-3-oxo-octanoyl-ACP:NADP+ oxidoreductase (EC 1.1.1.100), encoded by GL538181_1_30.
- H+ + NADPH + 8-methyl-3-oxo-decanoyl-ACP <-> NADP + 8-methyl-3-hydroxy-decanoyl-ACP in the cytosol. 8-methyl-3-oxo-decanoyl-ACP:NADP+ oxidoreductase (EC 1.1.1.100), encoded by GL538181_1_30.
- H+ + NADPH + 10-methyl-3-oxo-dodecanoyl-ACP <-> NADP + 10-methyl-3-hydroxy-dodecanoyl-ACP in the cytosol. 10-methyl-3-oxo-dodecanoyl-ACP:NADP+ oxidoreductase (EC 1.1.1.100), encoded by GL538181_1_30.
- H+ + NADPH + 12-methyl-3-oxo-tetra-decanoyl-ACP <-> NADP + 12-methyl-3-hydroxy-tetra-decanoyl-ACP in the cytosol. 12-methyl-3-oxo-tetra-decanoyl-ACP:NADP+ oxidoreductase (EC 1.1.1.100), encoded by GL538181_1_30.
- H+ + NADPH + 14-methyl-3-oxo-hexa-decanoyl-ACP <-> NADP + 14-methyl-3-hydroxy-hexa-decanoyl-ACP in the cytosol. 14-methyl-3-oxo-hexa-decanoyl-ACP:NADP+ oxidoreductase (EC 1.1.1.100), encoded by GL538181_1_30.
- H+ + NADPH + 5-methyl-3-oxo-hexanoyl-ACP <-> NADP + 5-methyl-3-hydroxy-hexanoyl-ACP in the cytosol. 5-methyl-3-oxo-hexanoyl-ACP:NADP+ oxidoreductase (EC 1.1.1.100), encoded by GL538181_1_30.
- H+ + NADPH + 7-methyl-3-oxo-octanoyl-ACP <-> NADP + 7-methyl-3-hydroxy-octanoyl-ACP in the cytosol. 7-methyl-3-oxo-octanoyl-ACP:NADP+ oxidoreductase (EC 1.1.1.100), encoded by GL538181_1_30.
- H+ + NADPH + 9-methyl-3-oxo-decanoyl-ACP <-> NADP + 9-methyl-3-hydroxy-decanoyl-ACP in the cytosol. 9-methyl-3-oxo-decanoyl-ACP:NADP+ oxidoreductase (EC 1.1.1.100), encoded by GL538181_1_30.
- H+ + NADPH + 11-methyl-3-oxo-dodecanoyl-ACP <-> NADP + 11-methyl-3-hydroxy-dodecanoyl-ACP in the cytosol. 11-methyl-3-oxo-dodecanoyl-ACP:NADP+ oxidoreductase (EC 1.1.1.100), encoded by GL538181_1_30.
- H+ + NADPH + 13-methyl-3-oxo-tetra-decanoyl-ACP <-> NADP + 13-methyl-3-hydroxy-tetra-decanoyl-ACP in the cytosol. 13-methyl-3-oxo-tetra-decanoyl-ACP:NADP+ oxidoreductase (EC 1.1.1.100), encoded by GL538181_1_30.
- H+ + NADPH + 15-methyl-3-oxo-hexa-decanoyl-ACP <-> NADP + 15-methyl-3-hydroxy-hexa-decanoyl-ACP in the cytosol. 15-methyl-3-oxo-hexa-decanoyl-ACP:NADP+ oxidoreductase (EC 1.1.1.100), encoded by GL538181_1_30.
- H+ + NADPH + 4-methyl-3-oxo-pentanoyl-ACP <-> NADP + 4-methyl-3-hydroxy-pentanoyl-ACP in the cytosol. 4-methyl-3-oxo-pentanoyl-ACP:NADP+ oxidoreductase (EC 1.1.1.100), encoded by GL538181_1_30.
- H+ + NADPH + 6-methyl-3-oxo-heptanoyl-ACP <-> NADP + 6-methyl-3-hydroxy-heptanoyl-ACP in the cytosol. 6-methyl-3-oxo-heptanoyl-ACP:NADP+ oxidoreductase (EC 1.1.1.100), encoded by GL538181_1_30.
- H+ + NADPH + 8-methyl-3-oxo-nonanoyl-ACP <-> NADP + 8-methyl-3-hydroxy-nonanoyl-ACP in the cytosol. 8-methyl-3-oxo-nonanoyl-ACP:NADP+ oxidoreductase (EC 1.1.1.100), encoded by GL538181_1_30.
- H+ + NADPH + 10-methyl-3-oxo-undecanoyl-ACP <-> NADP + 10-methyl-3-hydroxy-undecanoyl-ACP in the cytosol. 10-methyl-3-oxo-undecanoyl-ACP:NADP+ oxidoreductase (EC 1.1.1.100), encoded by GL538181_1_30.
- H+ + NADPH + 12-methyl-3-oxo-tridecanoyl-ACP <-> NADP + 12-methyl-3-hydroxy-tridecanoyl-ACP in the cytosol. 12-methyl-3-oxo-tridecanoyl-ACP:NADP+ oxidoreductase (EC 1.1.1.100), encoded by GL538181_1_30.
- H+ + NADPH + 14-methyl-3-oxo-pentadecanoyl-ACP <-> NADP + 14-methyl-3-hydroxy-pentadecanoyl-ACP in the cytosol. 14-methyl-3-oxo-pentadecanoyl-ACP:NADP+ oxidoreductase (EC 1.1.1.100), encoded by GL538181_1_30.
- H+ + NADPH + 3-Oxooctodecanoyl-ACP <-> NADP + 3-Hydroxyoctodecanoyl-ACP in the cytosol. 3-Hydroxyoctodecanoyl-ACP:NADP+ oxidoreductase (EC 1.1.1.100), encoded by GL538181_1_30.
- H+ + Malonyl-acyl-carrierprotein- + cis-dec-3-enoyl-[acyl-carrier protein] -> CO2 + ACP + 3-oxo-cis-dodec-5-enoyl-[acyl-carrier protein] in the cytosol. 3-oxoacyl-[acyl-carrier-protein] synthase (n-C12:1) (EC 2.3.1.179, 2.3.1.41), encoded by GL538181_1_27.
- H+ + NADPH + 3-oxo-cis-dodec-5-enoyl-[acyl-carrier protein] <-> NADP + (R)-3-hydroxy-cis-dodec-5-enoyl-[acyl-carrier protein] in the cytosol. 3-oxoacyl-[acyl-carrier-protein] reductase (n-C12:1) (EC 1.1.1.100), encoded by GL538181_1_30.
- H+ + Malonyl-acyl-carrierprotein- + cis-dodec-5-enoyl-[acyl-carrier protein] -> CO2 + ACP + 3-oxo-cis-myristol-7-eoyl-[acyl-carrier protein] in the cytosol. 3-oxoacyl-[acyl-carrier-protein] synthase (n-C14:1) (EC 2.3.1.179, 2.3.1.41), encoded by GL538181_1_27.
- H+ + NADPH + 3-oxo-cis-myristol-7-eoyl-[acyl-carrier protein] <-> NADP + (R)-3-hydroxy-cis-myristol-7-eoyl-[acyl-carrier protein] in the cytosol. 3-oxoacyl-[acyl-carrier-protein] reductase (n-C14:1) (EC 1.1.1.100), encoded by GL538181_1_30.
- H+ + Malonyl-acyl-carrierprotein- + Tetradecenoyl-ACP -> CO2 + ACP + 3-oxo-cis-palm-9-eoyl-[acyl-carrier protein] in the cytosol. 3-oxoacyl-[acyl-carrier-protein] synthase (n-C16:1) (EC 2.3.1.179, 2.3.1.41), encoded by GL538181_1_27.
- H+ + NADPH + 3-oxo-cis-palm-9-eoyl-[acyl-carrier protein] <-> NADP + (R)-3-hydroxy-cis-palm-9-eoyl-[acyl-carrier protein] in the cytosol. 3-oxoacyl-[acyl-carrier-protein] reductase (n-C16:1) (EC 1.1.1.100), encoded by GL538181_1_30.
- H+ + Malonyl-acyl-carrierprotein- + Palmitoyl-ACP -> CO2 + ACP + 3-Oxooctadecanoyl-[acyl-carrier protein] in the cytosol. 3-oxoacyl-[acyl-carrier-protein] synthase (n-C18:0) (EC 2.3.1.179, 2.3.1.41), encoded by GL538181_1_27.
- H+ + NADPH + 3-Oxooctadecanoyl-[acyl-carrier protein] <-> NADP + R-3-Hydroxyoctadecanoyl-acyl-carrierprotein- in the cytosol. 3-oxoacyl-[acyl-carrier-protein] reductase (n-C18:0) (EC 1.1.1.100), encoded by GL538181_1_30.
- H+ + Malonyl-acyl-carrierprotein- + Hexadecenoyl-ACP -> CO2 + ACP + 3-oxo-cis-vacc-11-enoyl-[acyl-carrier protein] in the cytosol. 3-oxoacyl-[acyl-carrier-protein] synthase (n-C18:1) (EC 2.3.1.179, 2.3.1.41), encoded by GL538181_1_27.
- H+ + NADPH + 3-oxo-cis-vacc-11-enoyl-[acyl-carrier protein] <-> NADP + (R)-3-hydroxy-cis-vacc-11-enoyl-[acyl-carrier protein] in the cytosol. 3-oxoacyl-[acyl-carrier-protein] reductase (n-C18:1) (EC 1.1.1.100), encoded by GL538181_1_30.
- 12 H+ + 8 NADPH + 4 Malonyl-acyl-carrierprotein- + Iso-C6:0 ACP -> 4 H2O + 4 CO2 + 8 NADP + 4 ACP + Iso-C14:0 ACP in the cytosol. b-ketoacyl synthetase (Iso-C14:0) (EC 2.3.1.179, 2.3.1.41), encoded by GL538181_1_27.
- 12 H+ + 8 NADPH + 4 Malonyl-acyl-carrierprotein- + Iso-C7:0 ACP -> 4 H2O + 4 CO2 + 8 NADP + 4 ACP + iso-C15:0 ACP in the cytosol. b-ketoacyl synthetase (Iso-C15:0) (EC 2.3.1.179, 2.3.1.41), encoded by GL538181_1_27.
- 15 H+ + 10 NADPH + 5 Malonyl-acyl-carrierprotein- + Fatty Acid (n-C5:0 ACP) -> 5 H2O + 5 CO2 + 10 NADP + 5 ACP + pentadecanoyl-ACP (n-C15:0ACP) in the cytosol. b-ketoacyl synthetase (C15:0) (EC 2.3.1.179, 2.3.1.41), encoded by GL538181_1_27.
- 15 H+ + 10 NADPH + 5 Malonyl-acyl-carrierprotein- + Iso-C6:0 ACP -> 5 H2O + 5 CO2 + 10 NADP + 5 ACP + Iso-C16:0 ACP in the cytosol. b-ketoacyl synthetase (Iso-C16:0) (EC 2.3.1.179, 2.3.1.41), encoded by GL538181_1_27.
- 18 H+ + 12 NADPH + 6 Malonyl-acyl-carrierprotein- + Fatty Acid (n-C5:0 ACP) -> 6 H2O + 6 CO2 + 12 NADP + 6 ACP + heptadecanoyl-ACP (n-C17:0ACP) in the cytosol. b-ketoacyl synthetase (C17:0) (EC 2.3.1.179, 2.3.1.41), encoded by GL538181_1_27.

Subsystem: gondoate biosynthesis (anaerobic)